Valine, leucine and isoleucine degradation in Paenibacillus senegalensis JC66 type strain JC66
Subsystem of EMBL GEMs Paenibacillus senegalensis JC66 type strain JC66, a genome-scale metabolic model of Paenibacillus senegalensis JC66 type strain JC66. It holds 3 reactions and 4 genes.
The model file names no subsystems; reactions are grouped by the subsystem or pathway that their identifiers have in BiGG, VMH, KEGG or MetaCyc, so a group may be only a fragment of its pathway.

reaction | equation | compartment | EC | gene rule | PMID
OIVD1r: 2-oxoisovalerate dehydrogenase (acylating; 4-methyl-2-oxopentaoate) | 4-Methyl-2-oxopentanoate + Coenzyme A + Nicotinamide adenine dinucleotide => CO2 + Nicotinamide adenine dinucleotide - reduced + Isovaleryl-CoA | cytosol | 1.2.1.25 | WP_010274014.1 and WP_010274015.1 and WP_010274018.1 and WP_010274020.1 | -
OIVD2: 2-oxoisovalerate dehydrogenase (acylating; 3-methyl-2-oxobutanoate) | 3-Methyl-2-oxobutanoate + Coenzyme A + Nicotinamide adenine dinucleotide => CO2 + Nicotinamide adenine dinucleotide - reduced + Isobutyryl-CoA | cytosol | 1.2.1.25 | WP_010274014.1 and WP_010274015.1 and WP_010274018.1 and WP_010274020.1 | -
OIVD3: 2-oxoisovalerate dehydrogenase (acylating; 3-methyl-2-oxopentanoate) | (S)-3-Methyl-2-oxopentanoate + Coenzyme A + Nicotinamide adenine dinucleotide => CO2 + Nicotinamide adenine dinucleotide - reduced + 2-Methylbutanoyl-CoA | cytosol | 1.2.1.25 | WP_010274014.1 and WP_010274015.1 and WP_010274018.1 and WP_010274020.1 | -

Genes: WP_010274014.1, WP_010274015.1, WP_010274018.1, WP_010274020.1